Pyrimidine metabolism in Gardnerella vaginalis
Subsystem of 2702.169 (emmamglass/bacterialvaginosis_interactions), a genome-scale metabolic model of Gardnerella vaginalis. It holds 34 reactions and 33 genes.
The model file names no subsystems; reactions are grouped by the subsystem or pathway that their identifiers have in BiGG, VMH, KEGG or MetaCyc, so a group may be only a fragment of its pathway.
Identifiers like pas:Pars_2202 are KEGG genes, often of other species, which seem to stand in for this genome's matching genes.

1. P1,P4-Bis(5'-Uridyl)-Tetraphosphate Uridylohydrolase, EC 3.6.1.17
   UppppU + H2O -> UTP + UMP + H+  (cytosol)
   Genes: pas:Pars_2202

2. CTP synthase, EC 6.3.4.2
   H2O + ATP + L-Glutamine + UTP -> ADP + Phosphate + L-Glutamate + CTP + 2 H+  (cytosol)
   Genes: gvh:HMPREF9231_0452

3. CTP aminohydrolase, EC 3.5.4.13
   H2O + CTP + H+ <-> NH3 + UTP  (cytosol)
   Genes: gvh:HMPREF9231_0072

4. Utp:Ammonia Ligase (Adp-Forming), EC 6.3.4.2
   ATP + NH3 + UTP -> ADP + Phosphate + CTP + 2 H+  (cytosol)
   Genes: gvh:HMPREF9231_0452

5. Rxnqt-4150, EC 3.1.3.5
   H2O + UMP -> Phosphate + Uridine  (cytosol)
   Genes: bih:BIP78_1623

6. Uridine:Phosphate Alpha-D-Ribosyltransferase, EC 2.4.2.2, 2.4.2.3
   Uridine + Phosphate <-> Uracil + Ribose 1-phosphate  (cytosol)
   Genes: psyt:DSAG12_03462

7. deoxyuridine:orthophosphate 2-deoxy-D-ribosyltransferase, EC 2.4.2.1, 2.4.2.23, 2.4.2.3
   Deoxyuridine + Phosphate <-> Uracil + deoxyribose-1-phosphate  (cytosol)
   Genes: psyt:DSAG12_03462

8. UMP diphosphorylase, EC 2.4.2.9
   Uracil + PRPP -> PPi + H+ + UMP  (cytosol)
   Genes: gvh:HMPREF9231_1368

9. Ump Kinase, EC 2.7.4.14, 2.7.4.22, 2.7.4.4
   ATP + H+ + UMP <-> ADP + UDP  (cytosol)
   Genes: gvg:HMPREF0421_20809 or ske:Sked_19860

10. dUTP:uridine 5'-phosphotransferase, EC 2.7.1.48
   Uridine + dUTP <-> H+ + UMP + dUDP  (cytosol)

11. dTTP:uridine 5'-phosphotransferase, EC 2.7.1.48
   Uridine + TTP <-> H+ + UMP + dTDP  (cytosol)

12. Thymidylate Kinase, EC 2.7.4.12, 2.7.4.13, 2.7.4.9
   ATP + H+ + dTMP <-> dTDP + ADP  (cytosol)
   Genes: gvh:HMPREF9231_1283

13. 2'-Deoxyuridine 5'-diphosphate:oxidized-thioredoxin, EC 1.17.4.1
   UDP + trdrd <-> dUDP + H2O + trdox  (cytosol)
   Genes: gvh:HMPREF9231_0189 or gvg:HMPREF0421_21333 or mev:Metev_0772

14. ATP:dUMP phosphotransferase, EC 2.7.4.4, 2.7.4.9
   ATP + H+ + dUMP <-> ADP + dUDP  (cytosol)
   Genes: gvh:HMPREF9231_1283

15. Thioredoxin Reductase (Nadph), EC 1.6.4.5, 1.8.1.9
   trdox + NADPH + H+ <-> trdrd + NADP  (cytosol)
   Genes: tac:Ta0984 or cmr:Cycma_1744 or gvg:HMPREF0421_20118 or tsm:ASU32_13775

16. 2'-Deoxycytidine diphosphate:oxidized-thioredoxin 2'-oxidoreductase, EC 1.17.4.1
   CDP + trdrd <-> dCDP + H2O + trdox  (cytosol)
   Genes: gvh:HMPREF9231_0189 or gvg:HMPREF0421_21333 or mev:Metev_0772

17. Cytidylate Kinase, EC 2.7.4.14, 2.7.4.25
   ATP + H+ + dCMP <-> ADP + dCDP  (cytosol)
   Genes: ske:Sked_19860

18. ODCase, EC 4.1.1.23
   Orotidylic acid + H+ -> CO2 + UMP  (cytosol)
   Genes: gvh:HMPREF9231_0805 or gvg:HMPREF0421_20750

19. Dctp Deaminase, EC 3.5.4.13
   dCTP + H2O + H+ <-> dUTP + NH3  (cytosol)
   Genes: gvh:HMPREF9231_0072

20. Dutp Pyrophosphatase, EC 3.6.1.19, 3.6.1.23
   H2O + dUTP -> PPi + 2 H+ + dUMP  (cytosol)
   Genes: gvh:HMPREF9231_1158 or cst:CLOST_0588 or gvg:HMPREF0421_20624

21. 5'-Nucleotidase (Dump), EC 3.1.3.5
   dUMP + H2O -> Phosphate + Deoxyuridine  (cytosol)
   Genes: bih:BIP78_1623

22. 5,10-Methylenetetrahydrofolate:dUMP C-methyltransferase, EC 2.1.1.45
   5-10-Methylenetetrahydrofolate + dUMP -> dTMP + Dihydrofolate  (cytosol)
   Genes: gvg:HMPREF0421_20547

23. 5'-nucleotidase (dTMP), EC 3.1.3.35, 3.1.3.5
   dTMP + H2O -> Thymidine + Phosphate  (cytosol)
   Genes: bih:BIP78_1623

24. 5'-Nucleotidase (Dcmp), EC 3.1.3.-, 3.1.3.5
   dCMP + H2O -> Deoxycytidine + Phosphate  (cytosol)
   Genes: bih:BIP78_1623

25. Cytidine-5'-Monophosphate Phosphohydrolase, EC 3.1.3.5, 3.1.3.91
   CMP + H2O -> Cytidine + Phosphate  (cytosol)
   Genes: bih:BIP78_1623

26. CARBPSYN-RXN, EC 6.3.5.5
   H2O + 2 ATP + L-Glutamine + H2CO3 -> 2 ADP + Phosphate + L-Glutamate + 2 H+ + Carbamoylphosphate  (cytosol)
   Genes: haxi:HAALTHF_04080n or gvh:HMPREF9231_0807 or gvg:HMPREF0421_20758

27. ASPCARBTRANS-RXN, EC 2.1.3.2
   Carbamoylphosphate + L-Aspartate -> Phosphate + H+ + N-Carbamoyl-L-aspartate  (cytosol)
   Genes: gvg:HMPREF0421_20748

28. Dihydroorotase, EC 3.5.2.3
   N-Carbamoyl-L-aspartate + H+ <-> S-Dihydroorotate + H2O  (cytosol)
   Genes: gvg:HMPREF0421_20749

29. (S)-dihydroorotate:quinone oxidoreductase, EC 1.3.5.2
   Chinone + S-Dihydroorotate <-> Orotate + Quinol  (cytosol)
   Genes: gvh:HMPREF9231_1161

30. (S)-Dihydroorotate:Nad+ Oxidoreductase, EC 1.3.1.14, 1.3.3.2
   NAD + S-Dihydroorotate <-> NADH + H+ + Orotate  (cytosol)
   Genes: gvg:HMPREF0421_20752

31. OPRT, EC 2.4.2.10
   PPi + H+ + Orotidylic acid <-> PRPP + Orotate  (cytosol)
   Genes: bla:BLA_0674 or gvh:HMPREF9231_0811

32. Cytidine-5'-Monophosphate Phosphoribohydrolase, EC 3.2.2.10
   H2O + CMP <-> Cytosine + alpha-D-Ribose 5-phosphate  (cytosol)
   Genes: prag:EKN56_03970

33. Cytidylate Kinase, EC 2.7.4.14, 2.7.4.25
   ATP + CMP + H+ <-> ADP + CDP  (cytosol)
   Genes: ske:Sked_19860

34. ATP:pseudouridine 5'-phosphotransferase, EC 2.7.1.83
   Pseudouridine + ATP <-> Pseudouridine 5'-phosphate + ADP + H+  (cytosol)
   Genes: gvg:HMPREF0421_21148